AAA028P02Balanced (celawson87/reverseEcology): Teichoic and lipoteichoic acids biosynthesis|Methicillin resistance in Staphylococci|Teichuronic acid biosynthesis
Organism: an organism or community that the file does not name
10 reactions and 1 gene.

- Myristoyllipoteichoic acid (n=24), linked, unsubstituted + 24 UDP-N-acetylglucosamine <=> 24 UDP + Myristoyllipoteichoic acid (n=24), linked, N-acetyl-D-glucosamine in the cytoplasm. myristoyl lipoteichoic acid synthesis4 linked N acetylglucosamine substituted (EC 2.7.8.-), encoded by AAA028P02_AnnotatedGenome.CDS.1273.
- 24 UDP-N-acetylglucosamine + Anteisoheptadecanoyllipoteichoic acid (n=24), linked, unsubstituted <=> 24 UDP + Anteisoheptadecanoyllipoteichoic acid (n=24), linked, N-acetyl-D-glucosamine in the cytoplasm. anteisoheptadecanoyl lipoteichoic acid synthesis4 linked N acetylglucosamine substituted (EC 2.7.8.-), encoded by AAA028P02_AnnotatedGenome.CDS.1273.
- 24 UDP-N-acetylglucosamine + Isohexadecanoyllipoteichoic acid (n=24), linked, unsubstituted <=> 24 UDP + Isohexadecanoyllipoteichoic acid (n=24), linked, N-acetyl-D-glucosamine in the cytoplasm. isohexadecanoyl lipoteichoic acid synthesis4 linked N acetylglucosamine substituted (EC 2.7.8.-), encoded by AAA028P02_AnnotatedGenome.CDS.1273.
- 24 UDP-N-acetylglucosamine + Stearoyllipoteichoic acid (n=24), linked, unsubstituted <=> 24 UDP + Stearoyllipoteichoic acid (n=24), linked, N-acetyl-D-glucosamine in the cytoplasm. stearoyl lipoteichoic acid synthesis4 linked N acetylglucosamine substituted (EC 2.7.8.-), encoded by AAA028P02_AnnotatedGenome.CDS.1273.
- 24 UDP-N-acetylglucosamine + Palmitoyllipoteichoic acid (n=24), linked, unsubstituted <=> 24 UDP + Palmitoyllipoteichoic acid (n=24), linked, N-acetyl-D-glucosamine in the cytoplasm. palmitoyl lipoteichoic acid synthesis4 linked N acetylglucosamine substituted (EC 2.7.8.-), encoded by AAA028P02_AnnotatedGenome.CDS.1273.
- 24 UDP-N-acetylglucosamine + Isotetradecanoyllipoteichoic acid (n=24), linked, unsubstituted <=> 24 UDP + Isotetradecanoyllipoteichoic acid (n=24), linked, N-acetyl-D-glucosamine in the cytoplasm. isotetradecanoyl lipoteichoic acid synthesis4 linked N acetylglucosamine substituted (EC 2.7.8.-), encoded by AAA028P02_AnnotatedGenome.CDS.1273.
- 24 UDP-N-acetylglucosamine + Isoheptadecanoyllipoteichoic acid (n=24), linked, unsubstituted <=> 24 UDP + Isoheptadecanoyllipoteichoic acid (n=24), linked, N-acetyl-D-glucosamine in the cytoplasm. isoheptadecanoyl lipoteichoic acid synthesis4 linked N acetylglucosamine substituted (EC 2.7.8.-), encoded by AAA028P02_AnnotatedGenome.CDS.1273.
- 24 UDP-N-acetylglucosamine + Anteisopentadecanoyllipoteichoic acid (n=24), linked, unsubstituted <=> 24 UDP + Anteisopentadecanoyllipoteichoic acid (n=24), linked, N-acetyl-D-glucosamine in the cytoplasm. anteisopentadecanoyl lipoteichoic acid synthesis4 linked N acetylglucosamine substituted (EC 2.7.8.-), encoded by AAA028P02_AnnotatedGenome.CDS.1273.
- UDP-N-acetylglucosamine + Undecaprenylphosphate <=> UMP + Undecaprenyl diphospho N-acetyl-glucosamine in the cytoplasm. UDP-N-acetylglucosamine:undecaprenylphosphate N-acetylglucosamine -1-phosphate transferase (EC 2.7.8.33), encoded by AAA028P02_AnnotatedGenome.CDS.1273.
- 24 UDP-N-acetylglucosamine + Isopentadecanoyllipoteichoic acid (n=24), linked, unsubstituted <=> 24 UDP + Isopentadecanoyllipoteichoic acid (n=24), linked, N-acetyl-D-glucosamine in the cytoplasm. isopentadecanoyl lipoteichoic acid synthesis4 linked N acetylglucosamine substituted (EC 2.7.8.-), encoded by AAA028P02_AnnotatedGenome.CDS.1273.